EMBL GEMs Pseudobutyrivibrio ruminis HUN009: Fatty Acid Metabolism
Organism: Pseudobutyrivibrio ruminis HUN009
6 reactions.
The model file names no subsystems; reactions are grouped by the subsystem or pathway that their identifiers have in BiGG, VMH, KEGG or MetaCyc, so a group may be only a fragment of its pathway.

reaction | equation | compartment | EC | gene rule | PMID
Palmitoyl CoA desaturase  n C160CoA   n C161CoA | H+ + Nicotinamide adenine dinucleotide phosphate - reduced + O2 + Palmitoyl-CoA (n-C16:0CoA) => 2 H2O + Hexadecenoyl-CoA (n-C16:1CoA) + Nicotinamide adenine dinucleotide phosphate | cytosol | 1.14.19.1 | - | -
Stearoyl CoA desaturase  n C180CoA   n C181CoA | H+ + Nicotinamide adenine dinucleotide phosphate - reduced + O2 + Stearoyl-CoA (n-C18:0CoA) => 2 H2O + Nicotinamide adenine dinucleotide phosphate + Octadecenoyl-CoA (n-C18:1CoA) | cytosol | 1.14.19.1 | - | -
FAO11 | ATP + 8 Coenzyme A + 6 Flavin adenine dinucleotide oxidized + 7 H2O + Hexadecenoate (n-C16:1) + 7 Nicotinamide adenine dinucleotide => 8 Acetyl-CoA + AMP + 6 Flavin adenine dinucleotide reduced + 7 H+ + 7 Nicotinamide adenine dinucleotide - reduced + Diphosphate | cytosol | - | - | -
Fatty acid oxidation (octadecanoate) | ATP + 9 Coenzyme A + 8 Flavin adenine dinucleotide oxidized + 8 H2O + 8 Nicotinamide adenine dinucleotide + Octadecanoate (n-C18:0) => 9 Acetyl-CoA + AMP + 8 Flavin adenine dinucleotide reduced + 8 H+ + 8 Nicotinamide adenine dinucleotide - reduced + Diphosphate | cytosol | - | - | -
Fatty acid synthase  n C140 | Dodecanoate (n-C12:0) + 3 H+ + Malonyl-CoA + 2 Nicotinamide adenine dinucleotide phosphate - reduced => CO2 + Coenzyme A + H2O + 2 Nicotinamide adenine dinucleotide phosphate + Tetradecanoate (n-C14:0) | cytosol | 2.3.1.85 | - | -
PLIPA1E160 | H2O + Phosphatidylethanolamine (dihexadecanoyl, n-C16:0) => 2-Acyl-sn-glycero-3-phosphoethanolamine (n-C16:0) + H+ + Hexadecanoate (n-C16:0) | cytosol | 3.1.1.32 | - | -